ecModel (SysBioChalmers/EnzymeConstrained_humanModels): Purine metabolism (part 3 of 3)
Organism: Homo sapiens
606 reactions and 144 genes.

reaction | equation | compartment | EC | gene rule | PMID
HMR_4480No4: (No4) | pmet_HMR_4480 [cytosol] + 12.8601 prot_O15254 [extracellular] => ATP [cytosol] + dAMP [cytosol] | several | - | ACOX3 | -
HMR_4480No5: (No5) | 3.5476e-07 prot_P00568 [extracellular] + pmet_HMR_4480 [cytosol] => ATP [cytosol] + dAMP [cytosol] | several | - | AK1 | -
HMR_4480No6: (No6) | 1.4468e-05 prot_P11310 [extracellular] + pmet_HMR_4480 [cytosol] => ATP [cytosol] + dAMP [cytosol] | several | - | ACADM | -
HMR_4480No7: (No7) | 3.5476e-07 prot_Q96M32 [extracellular] + pmet_HMR_4480 [cytosol] => ATP [cytosol] + dAMP [cytosol] | several | - | AK7 | -
HMR_4480No8: (No8) | 2.3742e-06 prot_Q9UIJ7 [extracellular] + pmet_HMR_4480 [cytosol] => ATP [cytosol] + dAMP [cytosol] | several | - | AK3 | -
HMR_4480No9: (No9) | 2.8637e-08 prot_Q9UKU7 [extracellular] + pmet_HMR_4480 [cytosol] => ATP [cytosol] + dAMP [cytosol] | several | - | ACAD8 | -
HMR_4480No10: (No10) | 3.5476e-07 prot_Q9Y6K8 [extracellular] + pmet_HMR_4480 [cytosol] => ATP [cytosol] + dAMP [cytosol] | several | - | AK5 | -
HMR_4480No11: (No11) | 5.5556e-07 prot_Q5TCS8 [extracellular] + pmet_HMR_4480 [cytosol] => ATP [cytosol] + dAMP [cytosol] | several | - | AK9 | -
HMR_4480No12: (No12) | 1.9841e-07 prot_P27144 [extracellular] + pmet_HMR_4480 [cytosol] => ATP [cytosol] + dAMP [cytosol] | several | - | AK4 | -
HMR_4480No13: (No13) | 3.5476e-07 prot_Q96MA6 [extracellular] + pmet_HMR_4480 [cytosol] => ATP [cytosol] + dAMP [cytosol] | several | - | AK8 | -
HMR_4480No14: (No14) | 2.8637e-08 prot_Q9H845 [extracellular] + pmet_HMR_4480 [cytosol] => ATP [cytosol] + dAMP [cytosol] | several | - | ACAD9 | -
HMR_4489No2: (No2) | 2.7503e-06 prot_P19367 [extracellular] + pmet_HMR_4489 [cytosol] => dADP [cytosol] + fructose-6-phosphate [cytosol] + H+ [cytosol] | several | - | HK1 | -
HMR_4489No3: (No3) | 2.7503e-06 prot_P52789 [extracellular] + pmet_HMR_4489 [cytosol] => dADP [cytosol] + fructose-6-phosphate [cytosol] + H+ [cytosol] | several | - | HK2 | -
HMR_4489No4: (No4) | 2.7503e-06 prot_P52790 [extracellular] + pmet_HMR_4489 [cytosol] => dADP [cytosol] + fructose-6-phosphate [cytosol] + H+ [cytosol] | several | - | HK3 | -
HMR_4421No2: (No2) | 2.3501e-07 prot_P30613 [extracellular] + pmet_HMR_4421 [cytosol] => dATP [cytosol] + pyruvate [cytosol] | several | - | PKLR | -
HMR_4487No2: (No2) | 2.7503e-06 prot_P19367 [extracellular] + pmet_HMR_4487 [cytosol] => dADP [cytosol] + glucose-6-phosphate [cytosol] + H+ [cytosol] | several | - | HK1 | -
HMR_4487No3: (No3) | 2.7503e-06 prot_P52789 [extracellular] + pmet_HMR_4487 [cytosol] => dADP [cytosol] + glucose-6-phosphate [cytosol] + H+ [cytosol] | several | - | HK2 | -
HMR_4487No4: (No4) | 2.7503e-06 prot_P52790 [extracellular] + pmet_HMR_4487 [cytosol] => dADP [cytosol] + glucose-6-phosphate [cytosol] + H+ [cytosol] | several | - | HK3 | -
HMR_4611No2: (No2) | pmet_HMR_4611 [cytosol] + 0.00095785 prot_P23921 [extracellular] + 0.00095785 prot_P31350 [extracellular] + 0.00095785 prot_Q7LG56 [extracellular] + 0.00095785 prot_P10599 [extracellular] => dATP [cytosol] + H2O [cytosol] + oxidized thioredoxin [cytosol] | several | - | RRM2B and TXN and RRM1 and RRM2 | -
arm_HMR_4612: (arm) | ADP + thioredoxin => pmet_HMR_4612 | cytosol | - | (RRM2B and TXN2 and RRM1 and RRM2) or (RRM2B and TXN and RRM1 and RRM2) | -
HMR_4612No1: (No1) | 0.00095785 prot_P23921 [extracellular] + 0.00095785 prot_P31350 [extracellular] + 0.00095785 prot_Q7LG56 [extracellular] + 0.00095785 prot_Q99757 [extracellular] + pmet_HMR_4612 [cytosol] => dADP [cytosol] + H2O [cytosol] + oxidized thioredoxin [cytosol] | several | - | RRM2B and TXN2 and RRM1 and RRM2 | -
HMR_4612No2: (No2) | 0.00095785 prot_P23921 [extracellular] + 0.00095785 prot_P31350 [extracellular] + 0.00095785 prot_Q7LG56 [extracellular] + 0.00095785 prot_P10599 [extracellular] + pmet_HMR_4612 [cytosol] => dADP [cytosol] + H2O [cytosol] + oxidized thioredoxin [cytosol] | several | - | RRM2B and TXN and RRM1 and RRM2 | -
arm_HMR_4614: (arm) | GTP + thioredoxin => pmet_HMR_4614 | cytosol | - | (RRM2B and TXN2 and RRM1 and RRM2) or (RRM2B and TXN and RRM1 and RRM2) | -
HMR_4614No1: (No1) | 0.00095785 prot_P23921 [extracellular] + 0.00095785 prot_P31350 [extracellular] + 0.00095785 prot_Q7LG56 [extracellular] + 0.00095785 prot_Q99757 [extracellular] + pmet_HMR_4614 [cytosol] => dGTP [cytosol] + H2O [cytosol] + oxidized thioredoxin [cytosol] | several | - | RRM2B and TXN2 and RRM1 and RRM2 | -
HMR_4614No2: (No2) | 0.00095785 prot_P23921 [extracellular] + 0.00095785 prot_P31350 [extracellular] + 0.00095785 prot_Q7LG56 [extracellular] + 0.00095785 prot_P10599 [extracellular] + pmet_HMR_4614 [cytosol] => dGTP [cytosol] + H2O [cytosol] + oxidized thioredoxin [cytosol] | several | - | RRM2B and TXN and RRM1 and RRM2 | -
arm_HMR_4615: (arm) | GDP + thioredoxin => pmet_HMR_4615 | cytosol | - | (RRM2B and TXN2 and RRM1 and RRM2) or (RRM2B and TXN and RRM1 and RRM2) | -
HMR_4615No1: (No1) | 0.00095785 prot_P23921 [extracellular] + 0.00095785 prot_P31350 [extracellular] + 0.00095785 prot_Q7LG56 [extracellular] + 0.00095785 prot_Q99757 [extracellular] + pmet_HMR_4615 [cytosol] => dGDP [cytosol] + H2O [cytosol] + oxidized thioredoxin [cytosol] | several | - | RRM2B and TXN2 and RRM1 and RRM2 | -
HMR_4615No2: (No2) | 0.00095785 prot_P23921 [extracellular] + 0.00095785 prot_P31350 [extracellular] + 0.00095785 prot_Q7LG56 [extracellular] + 0.00095785 prot_P10599 [extracellular] + pmet_HMR_4615 [cytosol] => dGDP [cytosol] + H2O [cytosol] + oxidized thioredoxin [cytosol] | several | - | RRM2B and TXN and RRM1 and RRM2 | -
arm_HMR_4617: (arm) | CTP + thioredoxin => pmet_HMR_4617 | cytosol | - | (RRM2B and TXN2 and RRM1 and RRM2) or (RRM2B and TXN and RRM1 and RRM2) | -
HMR_4617No1: (No1) | 0.00095785 prot_P23921 [extracellular] + 0.00095785 prot_P31350 [extracellular] + 0.00095785 prot_Q7LG56 [extracellular] + 0.00095785 prot_Q99757 [extracellular] + pmet_HMR_4617 [cytosol] => dCTP [cytosol] + H2O [cytosol] + oxidized thioredoxin [cytosol] | several | - | RRM2B and TXN2 and RRM1 and RRM2 | -
HMR_4617No2: (No2) | 0.00095785 prot_P23921 [extracellular] + 0.00095785 prot_P31350 [extracellular] + 0.00095785 prot_Q7LG56 [extracellular] + 0.00095785 prot_P10599 [extracellular] + pmet_HMR_4617 [cytosol] => dCTP [cytosol] + H2O [cytosol] + oxidized thioredoxin [cytosol] | several | - | RRM2B and TXN and RRM1 and RRM2 | -
arm_HMR_4618: (arm) | thioredoxin + UTP => pmet_HMR_4618 | cytosol | - | (RRM2B and TXN2 and RRM1 and RRM2) or (RRM2B and TXN and RRM1 and RRM2) | -
HMR_4618No1: (No1) | 0.00095785 prot_P23921 [extracellular] + 0.00095785 prot_P31350 [extracellular] + 0.00095785 prot_Q7LG56 [extracellular] + 0.00095785 prot_Q99757 [extracellular] + pmet_HMR_4618 [cytosol] => dUTP [cytosol] + H2O [cytosol] + oxidized thioredoxin [cytosol] | several | - | RRM2B and TXN2 and RRM1 and RRM2 | -
HMR_4618No2: (No2) | 0.00095785 prot_P23921 [extracellular] + 0.00095785 prot_P31350 [extracellular] + 0.00095785 prot_Q7LG56 [extracellular] + 0.00095785 prot_P10599 [extracellular] + pmet_HMR_4618 [cytosol] => dUTP [cytosol] + H2O [cytosol] + oxidized thioredoxin [cytosol] | several | - | RRM2B and TXN and RRM1 and RRM2 | -
arm_HMR_4619: (arm) | CDP + thioredoxin => pmet_HMR_4619 | cytosol | - | (RRM2B and TXN2 and RRM1 and RRM2) or (RRM2B and TXN and RRM1 and RRM2) | -
HMR_4619No1: (No1) | 0.00095785 prot_P23921 [extracellular] + 0.00095785 prot_P31350 [extracellular] + 0.00095785 prot_Q7LG56 [extracellular] + 0.00095785 prot_Q99757 [extracellular] + pmet_HMR_4619 [cytosol] => dCDP [cytosol] + H2O [cytosol] + oxidized thioredoxin [cytosol] | several | - | RRM2B and TXN2 and RRM1 and RRM2 | -
HMR_4619No2: (No2) | 0.00095785 prot_P23921 [extracellular] + 0.00095785 prot_P31350 [extracellular] + 0.00095785 prot_Q7LG56 [extracellular] + 0.00095785 prot_P10599 [extracellular] + pmet_HMR_4619 [cytosol] => dCDP [cytosol] + H2O [cytosol] + oxidized thioredoxin [cytosol] | several | - | RRM2B and TXN and RRM1 and RRM2 | -
arm_HMR_4621: (arm) | thioredoxin + UDP => pmet_HMR_4621 | cytosol | - | (RRM2B and TXN2 and RRM1 and RRM2) or (RRM2B and TXN and RRM1 and RRM2) | -
HMR_4621No1: (No1) | 0.00095785 prot_P23921 [extracellular] + 0.00095785 prot_P31350 [extracellular] + 0.00095785 prot_Q7LG56 [extracellular] + 0.00095785 prot_Q99757 [extracellular] + pmet_HMR_4621 [cytosol] => dUDP [cytosol] + H2O [cytosol] + oxidized thioredoxin [cytosol] | several | - | RRM2B and TXN2 and RRM1 and RRM2 | -
HMR_4621No2: (No2) | 0.00095785 prot_P23921 [extracellular] + 0.00095785 prot_P31350 [extracellular] + 0.00095785 prot_Q7LG56 [extracellular] + 0.00095785 prot_P10599 [extracellular] + pmet_HMR_4621 [cytosol] => dUDP [cytosol] + H2O [cytosol] + oxidized thioredoxin [cytosol] | several | - | RRM2B and TXN and RRM1 and RRM2 | -
HMR_4808No1: (No1) | ATP [cytosol] + glutamine [cytosol] + H2O [cytosol] + N-formyl-GAR [cytosol] + 0.0055556 prot_O15067 [extracellular] => 5-phosphoribosylformylglycinamidine [cytosol] + ADP [cytosol] + glutamate [cytosol] + H+ [cytosol] + Pi [cytosol] | several | - | PFAS | -
HMR_4802No1: (No1) | 5-phosphoribosylformylglycinamidine [cytosol] + ATP [cytosol] + 3.7037e-05 prot_P22102 [extracellular] => ADP [cytosol] + AIR [cytosol] + 2 H+ [cytosol] + Pi [cytosol] | several | - | GART | -
HMR_4804_REVNo1: (reversible) (No1) | AIR [cytosol] + CO2 [cytosol] + 3.6075e-06 prot_P22234 [extracellular] => 5-phosphoribosyl-4-carboxy-5-aminoimidazole [cytosol] + H+ [cytosol] | several | - | PAICS | -
HMR_4804No1: (No1) | 5-phosphoribosyl-4-carboxy-5-aminoimidazole [cytosol] + H+ [cytosol] + 6.9444e-06 prot_P22234 [extracellular] => AIR [cytosol] + CO2 [cytosol] | several | - | PAICS | -
HMR_4810No1: (No1) | 5-phosphoribosyl-4-carboxy-5-aminoimidazole [cytosol] + aspartate [cytosol] + ATP [cytosol] + 6.9444e-06 prot_P22234 [extracellular] => ADP [cytosol] + H+ [cytosol] + Pi [cytosol] + SAICAR [cytosol] | several | - | PAICS | -
arm_HMR_5301: (arm) | GTP + uridine => pmet_HMR_5301 | cytosol | - | UCK1 or UCK2 or UCKL1 | -
HMR_5301No1: (No1) | pmet_HMR_5301 [cytosol] + 8.6806e-05 prot_Q9HA47 [extracellular] => GDP [cytosol] + H+ [cytosol] + UMP [cytosol] | several | - | UCK1 | -
HMR_5301No2: (No2) | pmet_HMR_5301 [cytosol] + 8.6806e-05 prot_Q9BZX2 [extracellular] => GDP [cytosol] + H+ [cytosol] + UMP [cytosol] | several | - | UCK2 | -
HMR_5301No3: (No3) | pmet_HMR_5301 [cytosol] + 8.6806e-05 prot_Q9NWZ5 [extracellular] => GDP [cytosol] + H+ [cytosol] + UMP [cytosol] | several | - | UCKL1 | -
arm_HMR_7144: (arm) | ADP-ribose + H2O => pmet_HMR_7144 | cytosol | - | TRPM2 or NUDT5 or ADPRM or NUDT9 | -
HMR_7144No1: (No1) | pmet_HMR_7144 [cytosol] + 7.9365e-06 prot_O94759 [extracellular] => AMP [cytosol] + 2 H+ [cytosol] + ribose-5-phosphate [cytosol] | several | - | TRPM2 | -
HMR_7144No2: (No2) | pmet_HMR_7144 [cytosol] + 7.9365e-06 prot_Q9UKK9 [extracellular] => AMP [cytosol] + 2 H+ [cytosol] + ribose-5-phosphate [cytosol] | several | - | NUDT5 | -
HMR_7144No3: (No3) | pmet_HMR_7144 [cytosol] + 7.9365e-06 prot_Q3LIE5 [extracellular] => AMP [cytosol] + 2 H+ [cytosol] + ribose-5-phosphate [cytosol] | several | - | ADPRM | -
HMR_7144No4: (No4) | pmet_HMR_7144 [cytosol] + 7.9365e-06 prot_Q9BW91 [extracellular] => AMP [cytosol] + 2 H+ [cytosol] + ribose-5-phosphate [cytosol] | several | - | NUDT9 | -
HMR_8755No1: (No1) | H2O [peroxisome] + hypoxanthine [peroxisome] + O2 [peroxisome] + 9.2593e-06 prot_P47989 [extracellular] => H2O2 [peroxisome] + xanthine [peroxisome] | several | - | XDH | -
HMR_4648No1: (No1) | H2O [peroxisome] + NAD+ [peroxisome] + xanthine [peroxisome] + 1.5154e-05 prot_P47989 [extracellular] => H+ [peroxisome] + NADH [peroxisome] + urate [peroxisome] | several | - | XDH | -
HMR_4650No1: (No1) | H2O [peroxisome] + O2 [peroxisome] + xanthine [peroxisome] + 1.5154e-05 prot_P47989 [extracellular] => H2O2 [peroxisome] + urate [peroxisome] | several | - | XDH | -
arm_HMR_4016: (arm) | ADP + GTP => pmet_HMR_4016 | cytosol | - | NME1-NME2 or NME3 or NME4 or NME5 or NME7 or NME6 or NME1 or NME2 | -
HMR_4016No1: (No1) | pmet_HMR_4016 [cytosol] + 5.623e-06 prot_Q13232 [extracellular] => ATP [cytosol] + GDP [cytosol] | several | - | NME3 | -
HMR_4016No2: (No2) | pmet_HMR_4016 [cytosol] + 5.623e-06 prot_O00746 [extracellular] => ATP [cytosol] + GDP [cytosol] | several | - | NME4 | -
HMR_4016No3: (No3) | pmet_HMR_4016 [cytosol] + 5.623e-06 prot_P56597 [extracellular] => ATP [cytosol] + GDP [cytosol] | several | - | NME5 | -
HMR_4016No4: (No4) | pmet_HMR_4016 [cytosol] + 5.623e-06 prot_Q9Y5B8 [extracellular] => ATP [cytosol] + GDP [cytosol] | several | - | NME7 | -
HMR_4016No5: (No5) | pmet_HMR_4016 [cytosol] + 5.623e-06 prot_O75414 [extracellular] => ATP [cytosol] + GDP [cytosol] | several | - | NME6 | -
HMR_4016No6: (No6) | pmet_HMR_4016 [cytosol] + 5.623e-06 prot_P15531 [extracellular] => ATP [cytosol] + GDP [cytosol] | several | - | NME1 | -
HMR_4016No7: (No7) | pmet_HMR_4016 [cytosol] + 5.623e-06 prot_P22392 [extracellular] => ATP [cytosol] + GDP [cytosol] | several | - | NME2 | -
arm_HMR_4018: (arm) | ADP + GTP => pmet_HMR_4018 | mitochondria | - | NME1-NME2 or NME3 or NME4 or NME5 or NME7 or NME6 or NME1 or NME2 | -
HMR_4018No1: (No1) | 5.623e-06 prot_Q13232 [extracellular] + pmet_HMR_4018 [mitochondria] => ATP [mitochondria] + GDP [mitochondria] | several | - | NME3 | -
HMR_4018No2: (No2) | 5.623e-06 prot_O00746 [extracellular] + pmet_HMR_4018 [mitochondria] => ATP [mitochondria] + GDP [mitochondria] | several | - | NME4 | -
HMR_4018No3: (No3) | 5.623e-06 prot_P56597 [extracellular] + pmet_HMR_4018 [mitochondria] => ATP [mitochondria] + GDP [mitochondria] | several | - | NME5 | -
HMR_4018No4: (No4) | 5.623e-06 prot_Q9Y5B8 [extracellular] + pmet_HMR_4018 [mitochondria] => ATP [mitochondria] + GDP [mitochondria] | several | - | NME7 | -
HMR_4018No5: (No5) | 5.623e-06 prot_O75414 [extracellular] + pmet_HMR_4018 [mitochondria] => ATP [mitochondria] + GDP [mitochondria] | several | - | NME6 | -
HMR_4018No6: (No6) | 5.623e-06 prot_P15531 [extracellular] + pmet_HMR_4018 [mitochondria] => ATP [mitochondria] + GDP [mitochondria] | several | - | NME1 | -
HMR_4018No7: (No7) | 5.623e-06 prot_P22392 [extracellular] + pmet_HMR_4018 [mitochondria] => ATP [mitochondria] + GDP [mitochondria] | several | - | NME2 | -
arm_HMR_4420: (arm) | ADP + dATP => pmet_HMR_4420 | mitochondria | - | NME1-NME2 or NME3 or NME4 or NME5 or NME7 or NME6 or NME1 or NME2 | -
HMR_4420No1: (No1) | 1.9841e-07 prot_Q13232 [extracellular] + pmet_HMR_4420 [mitochondria] => ATP [mitochondria] + dADP [mitochondria] | several | - | NME3 | -
HMR_4420No2: (No2) | 1.9841e-07 prot_O00746 [extracellular] + pmet_HMR_4420 [mitochondria] => ATP [mitochondria] + dADP [mitochondria] | several | - | NME4 | -
HMR_4420No3: (No3) | 1.9841e-07 prot_P56597 [extracellular] + pmet_HMR_4420 [mitochondria] => ATP [mitochondria] + dADP [mitochondria] | several | - | NME5 | -
HMR_4420No4: (No4) | 1.9841e-07 prot_Q9Y5B8 [extracellular] + pmet_HMR_4420 [mitochondria] => ATP [mitochondria] + dADP [mitochondria] | several | - | NME7 | -
HMR_4420No5: (No5) | 1.9841e-07 prot_O75414 [extracellular] + pmet_HMR_4420 [mitochondria] => ATP [mitochondria] + dADP [mitochondria] | several | - | NME6 | -
HMR_4420No6: (No6) | 1.9841e-07 prot_P15531 [extracellular] + pmet_HMR_4420 [mitochondria] => ATP [mitochondria] + dADP [mitochondria] | several | - | NME1 | -
HMR_4420No7: (No7) | 1.9841e-07 prot_P22392 [extracellular] + pmet_HMR_4420 [mitochondria] => ATP [mitochondria] + dADP [mitochondria] | several | - | NME2 | -
arm_HMR_4572: (arm) | ADP + dGTP => pmet_HMR_4572 | mitochondria | - | NME1-NME2 or NME3 or NME4 or NME5 or NME7 or NME6 or NME1 or NME2 | -
HMR_4572No1: (No1) | 1.9841e-07 prot_Q13232 [extracellular] + pmet_HMR_4572 [mitochondria] => ATP [mitochondria] + dGDP [mitochondria] | several | - | NME3 | -
HMR_4572No2: (No2) | 1.9841e-07 prot_O00746 [extracellular] + pmet_HMR_4572 [mitochondria] => ATP [mitochondria] + dGDP [mitochondria] | several | - | NME4 | -
HMR_4572No3: (No3) | 1.9841e-07 prot_P56597 [extracellular] + pmet_HMR_4572 [mitochondria] => ATP [mitochondria] + dGDP [mitochondria] | several | - | NME5 | -
HMR_4572No4: (No4) | 1.9841e-07 prot_Q9Y5B8 [extracellular] + pmet_HMR_4572 [mitochondria] => ATP [mitochondria] + dGDP [mitochondria] | several | - | NME7 | -
HMR_4572No5: (No5) | 1.9841e-07 prot_O75414 [extracellular] + pmet_HMR_4572 [mitochondria] => ATP [mitochondria] + dGDP [mitochondria] | several | - | NME6 | -
HMR_4572No6: (No6) | 1.9841e-07 prot_P15531 [extracellular] + pmet_HMR_4572 [mitochondria] => ATP [mitochondria] + dGDP [mitochondria] | several | - | NME1 | -
HMR_4572No7: (No7) | 1.9841e-07 prot_P22392 [extracellular] + pmet_HMR_4572 [mitochondria] => ATP [mitochondria] + dGDP [mitochondria] | several | - | NME2 | -
arm_3NTD7l: 3'-Nucleotidase (AMP), Lysosomal (arm) | H2O + 3-Adenosine Monophosphate => pmet_3NTD7l | lysosome | - | ACP3 or ACP5 or ACP2 or ACP6 | -
3NTD7lNo1: 3'-Nucleotidase (AMP), Lysosomal (No1) | 9.6117e-07 prot_P15309 [extracellular] + pmet_3NTD7l [lysosome] => adenosine [lysosome] + Pi [lysosome] | several | - | ACP3 | -
3NTD7lNo2: 3'-Nucleotidase (AMP), Lysosomal (No2) | 1.1574e-06 prot_P13686 [extracellular] + pmet_3NTD7l [lysosome] => adenosine [lysosome] + Pi [lysosome] | several | - | ACP5 | -
3NTD7lNo3: 3'-Nucleotidase (AMP), Lysosomal (No3) | 1.1574e-06 prot_P11117 [extracellular] + pmet_3NTD7l [lysosome] => adenosine [lysosome] + Pi [lysosome] | several | - | ACP2 | -
3NTD7lNo4: 3'-Nucleotidase (AMP), Lysosomal (No4) | 1.1574e-06 prot_Q9NPH0 [extracellular] + pmet_3NTD7l [lysosome] => adenosine [lysosome] + Pi [lysosome] | several | - | ACP6 | -
HMR_10116No1: (No1) | H+ [cytosol] + 5-Hydroxy-2-oxo-4-ureido-2,5-dihydro-1H-imidazole-5-carboxylate [cytosol] + 2.0576e-06 prot_A6NGE7 [extracellular] => allantoin [cytosol] + CO2 [cytosol] | several | - | URAD | -
arm_HMR_4002_REV: (reversible) (arm) | AMP + ATP => pmet_HMR_4002_REV | cytosol | - | AK2 or AK6 or AK1 or AK7 or AK3 or AK5 or AK9 or AK4 or AK8 or TAF9 | -
HMR_4002_REVNo1: (reversible) (No1) | 3.1584e-07 prot_P54819 [extracellular] + pmet_HMR_4002_REV [cytosol] => 2 ADP [cytosol] | several | - | AK2 | -
HMR_4002_REVNo2: (reversible) (No2) | 3.1584e-07 prot_Q9Y3D8 [extracellular] + pmet_HMR_4002_REV [cytosol] => 2 ADP [cytosol] | several | - | AK6 | -
HMR_4002_REVNo3: (reversible) (No3) | 3.1584e-07 prot_P00568 [extracellular] + pmet_HMR_4002_REV [cytosol] => 2 ADP [cytosol] | several | - | AK1 | -
HMR_4002_REVNo4: (reversible) (No4) | 3.1584e-07 prot_Q96M32 [extracellular] + pmet_HMR_4002_REV [cytosol] => 2 ADP [cytosol] | several | - | AK7 | -
HMR_4002_REVNo5: (reversible) (No5) | 2.3742e-06 prot_Q9UIJ7 [extracellular] + pmet_HMR_4002_REV [cytosol] => 2 ADP [cytosol] | several | - | AK3 | -
HMR_4002_REVNo6: (reversible) (No6) | 3.1584e-07 prot_Q9Y6K8 [extracellular] + pmet_HMR_4002_REV [cytosol] => 2 ADP [cytosol] | several | - | AK5 | -
HMR_4002_REVNo7: (reversible) (No7) | 1.0522e-06 prot_Q5TCS8 [extracellular] + pmet_HMR_4002_REV [cytosol] => 2 ADP [cytosol] | several | - | AK9 | -
HMR_4002_REVNo8: (reversible) (No8) | 1.0522e-06 prot_P27144 [extracellular] + pmet_HMR_4002_REV [cytosol] => 2 ADP [cytosol] | several | - | AK4 | -
HMR_4002_REVNo9: (reversible) (No9) | 3.1584e-07 prot_Q96MA6 [extracellular] + pmet_HMR_4002_REV [cytosol] => 2 ADP [cytosol] | several | - | AK8 | -
arm_HMR_4004_REV: (reversible) (arm) | AMP + ATP => pmet_HMR_4004_REV | mitochondria | - | AK2 or AK6 or AK1 or AK7 or AK3 or AK5 or AK9 or AK4 or AK8 or TAF9 | -
HMR_4004_REVNo1: (reversible) (No1) | 3.1584e-07 prot_P54819 [extracellular] + pmet_HMR_4004_REV [mitochondria] => 2 ADP [mitochondria] | several | - | AK2 | -
HMR_4004_REVNo2: (reversible) (No2) | 3.1584e-07 prot_Q9Y3D8 [extracellular] + pmet_HMR_4004_REV [mitochondria] => 2 ADP [mitochondria] | several | - | AK6 | -
HMR_4004_REVNo3: (reversible) (No3) | 3.1584e-07 prot_P00568 [extracellular] + pmet_HMR_4004_REV [mitochondria] => 2 ADP [mitochondria] | several | - | AK1 | -
HMR_4004_REVNo4: (reversible) (No4) | 3.1584e-07 prot_Q96M32 [extracellular] + pmet_HMR_4004_REV [mitochondria] => 2 ADP [mitochondria] | several | - | AK7 | -
HMR_4004_REVNo5: (reversible) (No5) | 2.3742e-06 prot_Q9UIJ7 [extracellular] + pmet_HMR_4004_REV [mitochondria] => 2 ADP [mitochondria] | several | - | AK3 | -
HMR_4004_REVNo6: (reversible) (No6) | 3.1584e-07 prot_Q9Y6K8 [extracellular] + pmet_HMR_4004_REV [mitochondria] => 2 ADP [mitochondria] | several | - | AK5 | -
HMR_4004_REVNo7: (reversible) (No7) | 1.0522e-06 prot_Q5TCS8 [extracellular] + pmet_HMR_4004_REV [mitochondria] => 2 ADP [mitochondria] | several | - | AK9 | -
HMR_4004_REVNo8: (reversible) (No8) | 1.0522e-06 prot_P27144 [extracellular] + pmet_HMR_4004_REV [mitochondria] => 2 ADP [mitochondria] | several | - | AK4 | -
HMR_4004_REVNo9: (reversible) (No9) | 3.1584e-07 prot_Q96MA6 [extracellular] + pmet_HMR_4004_REV [mitochondria] => 2 ADP [mitochondria] | several | - | AK8 | -
arm_HMR_4016_REV: (reversible) (arm) | ATP + GDP => pmet_HMR_4016_REV | cytosol | - | NME1-NME2 or NME3 or NME4 or NME5 or NME7 or NME6 or NME1 or NME2 | -
HMR_4016_REVNo1: (reversible) (No1) | 1.0522e-06 prot_Q13232 [extracellular] + pmet_HMR_4016_REV [cytosol] => ADP [cytosol] + GTP [cytosol] | several | - | NME3 | -
HMR_4016_REVNo2: (reversible) (No2) | 1.0522e-06 prot_O00746 [extracellular] + pmet_HMR_4016_REV [cytosol] => ADP [cytosol] + GTP [cytosol] | several | - | NME4 | -
HMR_4016_REVNo3: (reversible) (No3) | 1.0522e-06 prot_P56597 [extracellular] + pmet_HMR_4016_REV [cytosol] => ADP [cytosol] + GTP [cytosol] | several | - | NME5 | -
HMR_4016_REVNo4: (reversible) (No4) | 1.0522e-06 prot_Q9Y5B8 [extracellular] + pmet_HMR_4016_REV [cytosol] => ADP [cytosol] + GTP [cytosol] | several | - | NME7 | -
HMR_4016_REVNo5: (reversible) (No5) | 1.0522e-06 prot_O75414 [extracellular] + pmet_HMR_4016_REV [cytosol] => ADP [cytosol] + GTP [cytosol] | several | - | NME6 | -
HMR_4016_REVNo6: (reversible) (No6) | 1.0522e-06 prot_P15531 [extracellular] + pmet_HMR_4016_REV [cytosol] => ADP [cytosol] + GTP [cytosol] | several | - | NME1 | -
HMR_4016_REVNo7: (reversible) (No7) | 1.0522e-06 prot_P22392 [extracellular] + pmet_HMR_4016_REV [cytosol] => ADP [cytosol] + GTP [cytosol] | several | - | NME2 | -
arm_HMR_4018_REV: (reversible) (arm) | ATP + GDP => pmet_HMR_4018_REV | mitochondria | - | NME1-NME2 or NME3 or NME4 or NME5 or NME7 or NME6 or NME1 or NME2 | -
HMR_4018_REVNo1: (reversible) (No1) | 1.0522e-06 prot_Q13232 [extracellular] + pmet_HMR_4018_REV [mitochondria] => ADP [mitochondria] + GTP [mitochondria] | several | - | NME3 | -
HMR_4018_REVNo2: (reversible) (No2) | 1.0522e-06 prot_O00746 [extracellular] + pmet_HMR_4018_REV [mitochondria] => ADP [mitochondria] + GTP [mitochondria] | several | - | NME4 | -
HMR_4018_REVNo3: (reversible) (No3) | 1.0522e-06 prot_P56597 [extracellular] + pmet_HMR_4018_REV [mitochondria] => ADP [mitochondria] + GTP [mitochondria] | several | - | NME5 | -
HMR_4018_REVNo4: (reversible) (No4) | 1.0522e-06 prot_Q9Y5B8 [extracellular] + pmet_HMR_4018_REV [mitochondria] => ADP [mitochondria] + GTP [mitochondria] | several | - | NME7 | -
HMR_4018_REVNo5: (reversible) (No5) | 1.0522e-06 prot_O75414 [extracellular] + pmet_HMR_4018_REV [mitochondria] => ADP [mitochondria] + GTP [mitochondria] | several | - | NME6 | -
HMR_4018_REVNo6: (reversible) (No6) | 1.0522e-06 prot_P15531 [extracellular] + pmet_HMR_4018_REV [mitochondria] => ADP [mitochondria] + GTP [mitochondria] | several | - | NME1 | -
HMR_4018_REVNo7: (reversible) (No7) | 1.0522e-06 prot_P22392 [extracellular] + pmet_HMR_4018_REV [mitochondria] => ADP [mitochondria] + GTP [mitochondria] | several | - | NME2 | -
arm_HMR_4486: (arm) | glucose + ITP => pmet_HMR_4486 | cytosol | - | HKDC1 or HK1 or HK2 or HK3 | -
HMR_4486No1: (No1) | 2.7503e-06 prot_Q2TB90 [extracellular] + pmet_HMR_4486 [cytosol] => glucose-6-phosphate [cytosol] + H+ [cytosol] + IDP [cytosol] | several | - | HKDC1 | -
arm_HMR_4291_REV: (reversible) (arm) | ATP + IDP => pmet_HMR_4291_REV | cytosol | - | NME1-NME2 or NME3 or NME4 or NME5 or NME7 or NME6 or NME1 or NME2 | -
HMR_4291_REVNo1: (reversible) (No1) | 1.0522e-06 prot_Q13232 [extracellular] + pmet_HMR_4291_REV [cytosol] => ADP [cytosol] + ITP [cytosol] | several | - | NME3 | -
arm_HMR_4488: (arm) | fructose + ITP => pmet_HMR_4488 | cytosol | - | HKDC1 or HK1 or HK2 or HK3 | -
HMR_4488No1: (No1) | 2.7503e-06 prot_Q2TB90 [extracellular] + pmet_HMR_4488 [cytosol] => fructose-6-phosphate [cytosol] + H+ [cytosol] + IDP [cytosol] | several | - | HKDC1 | -
HMR_4488No2: (No2) | 2.7503e-06 prot_P19367 [extracellular] + pmet_HMR_4488 [cytosol] => fructose-6-phosphate [cytosol] + H+ [cytosol] + IDP [cytosol] | several | - | HK1 | -
HMR_4488No3: (No3) | 2.7503e-06 prot_P52789 [extracellular] + pmet_HMR_4488 [cytosol] => fructose-6-phosphate [cytosol] + H+ [cytosol] + IDP [cytosol] | several | - | HK2 | -
HMR_4488No4: (No4) | 2.7503e-06 prot_P52790 [extracellular] + pmet_HMR_4488 [cytosol] => fructose-6-phosphate [cytosol] + H+ [cytosol] + IDP [cytosol] | several | - | HK3 | -
arm_HMR_4492: (arm) | ITP + mannose => pmet_HMR_4492 | cytosol | - | HKDC1 or HK1 or HK2 or HK3 | -
HMR_4492No1: (No1) | 2.7503e-06 prot_Q2TB90 [extracellular] + pmet_HMR_4492 [cytosol] => H+ [cytosol] + IDP [cytosol] + mannose-6-phosphate [cytosol] | several | - | HKDC1 | -
HMR_4492No2: (No2) | 2.7503e-06 prot_P19367 [extracellular] + pmet_HMR_4492 [cytosol] => H+ [cytosol] + IDP [cytosol] + mannose-6-phosphate [cytosol] | several | - | HK1 | -
HMR_4492No3: (No3) | 2.7503e-06 prot_P52789 [extracellular] + pmet_HMR_4492 [cytosol] => H+ [cytosol] + IDP [cytosol] + mannose-6-phosphate [cytosol] | several | - | HK2 | -
HMR_4492No4: (No4) | 2.7503e-06 prot_P52790 [extracellular] + pmet_HMR_4492 [cytosol] => H+ [cytosol] + IDP [cytosol] + mannose-6-phosphate [cytosol] | several | - | HK3 | -
arm_HMR_4495: (arm) | glucosamine + ITP => pmet_HMR_4495 | cytosol | - | HKDC1 or HK1 or HK2 or HK3 | -
HMR_4495No1: (No1) | 2.7503e-06 prot_Q2TB90 [extracellular] + pmet_HMR_4495 [cytosol] => glucosamine-6-phosphate [cytosol] + H+ [cytosol] + IDP [cytosol] | several | - | HKDC1 | -
HMR_4495No2: (No2) | 2.7503e-06 prot_P19367 [extracellular] + pmet_HMR_4495 [cytosol] => glucosamine-6-phosphate [cytosol] + H+ [cytosol] + IDP [cytosol] | several | - | HK1 | -
HMR_4495No3: (No3) | 2.7503e-06 prot_P52789 [extracellular] + pmet_HMR_4495 [cytosol] => glucosamine-6-phosphate [cytosol] + H+ [cytosol] + IDP [cytosol] | several | - | HK2 | -
HMR_4495No4: (No4) | 2.7503e-06 prot_P52790 [extracellular] + pmet_HMR_4495 [cytosol] => glucosamine-6-phosphate [cytosol] + H+ [cytosol] + IDP [cytosol] | several | - | HK3 | -
arm_HMR_4291: (arm) | ADP + ITP => pmet_HMR_4291 | cytosol | - | NME1-NME2 or NME3 or NME4 or NME5 or NME7 or NME6 or NME1 or NME2 | -
HMR_4291No1: (No1) | 1.9841e-07 prot_Q13232 [extracellular] + pmet_HMR_4291 [cytosol] => ATP [cytosol] + IDP [cytosol] | several | - | NME3 | -
HMR_4291No2: (No2) | 1.9841e-07 prot_O00746 [extracellular] + pmet_HMR_4291 [cytosol] => ATP [cytosol] + IDP [cytosol] | several | - | NME4 | -
HMR_4291No3: (No3) | 1.9841e-07 prot_P56597 [extracellular] + pmet_HMR_4291 [cytosol] => ATP [cytosol] + IDP [cytosol] | several | - | NME5 | -
HMR_4291No4: (No4) | 1.9841e-07 prot_Q9Y5B8 [extracellular] + pmet_HMR_4291 [cytosol] => ATP [cytosol] + IDP [cytosol] | several | - | NME7 | -
HMR_4291No5: (No5) | 1.9841e-07 prot_O75414 [extracellular] + pmet_HMR_4291 [cytosol] => ATP [cytosol] + IDP [cytosol] | several | - | NME6 | -
HMR_4291No6: (No6) | 1.9841e-07 prot_P15531 [extracellular] + pmet_HMR_4291 [cytosol] => ATP [cytosol] + IDP [cytosol] | several | - | NME1 | -
HMR_4291No7: (No7) | 1.9841e-07 prot_P22392 [extracellular] + pmet_HMR_4291 [cytosol] => ATP [cytosol] + IDP [cytosol] | several | - | NME2 | -
HMR_4291_REVNo2: (reversible) (No2) | 1.0522e-06 prot_O00746 [extracellular] + pmet_HMR_4291_REV [cytosol] => ADP [cytosol] + ITP [cytosol] | several | - | NME4 | -
HMR_4291_REVNo3: (reversible) (No3) | 1.0522e-06 prot_P56597 [extracellular] + pmet_HMR_4291_REV [cytosol] => ADP [cytosol] + ITP [cytosol] | several | - | NME5 | -
HMR_4291_REVNo4: (reversible) (No4) | 1.0522e-06 prot_Q9Y5B8 [extracellular] + pmet_HMR_4291_REV [cytosol] => ADP [cytosol] + ITP [cytosol] | several | - | NME7 | -
HMR_4291_REVNo5: (reversible) (No5) | 1.0522e-06 prot_O75414 [extracellular] + pmet_HMR_4291_REV [cytosol] => ADP [cytosol] + ITP [cytosol] | several | - | NME6 | -
HMR_4291_REVNo6: (reversible) (No6) | 1.0522e-06 prot_P15531 [extracellular] + pmet_HMR_4291_REV [cytosol] => ADP [cytosol] + ITP [cytosol] | several | - | NME1 | -
HMR_4291_REVNo7: (reversible) (No7) | 1.0522e-06 prot_P22392 [extracellular] + pmet_HMR_4291_REV [cytosol] => ADP [cytosol] + ITP [cytosol] | several | - | NME2 | -
HMR_4486No2: (No2) | 2.7503e-06 prot_P19367 [extracellular] + pmet_HMR_4486 [cytosol] => glucose-6-phosphate [cytosol] + H+ [cytosol] + IDP [cytosol] | several | - | HK1 | -
HMR_4486No3: (No3) | 2.7503e-06 prot_P52789 [extracellular] + pmet_HMR_4486 [cytosol] => glucose-6-phosphate [cytosol] + H+ [cytosol] + IDP [cytosol] | several | - | HK2 | -
HMR_4486No4: (No4) | 2.7503e-06 prot_P52790 [extracellular] + pmet_HMR_4486 [cytosol] => glucose-6-phosphate [cytosol] + H+ [cytosol] + IDP [cytosol] | several | - | HK3 | -
arm_HMR_6603: (arm) | H2O2 + urate => pmet_HMR_6603 | extracellular | - | PRDX6 or EPX or PXDN or PXDNL or LPO | -
HMR_6603No1: (No1) | 2.9026e-07 prot_P30041 + pmet_HMR_6603 => alloxan + 2 H+ + urea | extracellular | - | PRDX6 | -
arm_HMR_6603_REV: (reversible) (arm) | alloxan + 2 H+ + urea => pmet_HMR_6603_REV | extracellular | - | PRDX6 or EPX or PXDN or PXDNL or LPO | -
HMR_6603_REVNo1: (reversible) (No1) | 1.3275e-08 prot_P30041 + pmet_HMR_6603_REV => H2O2 + urate | extracellular | - | PRDX6 | -
HMR_6603_REVNo2: (reversible) (No2) | 2.0425e-05 prot_P11678 + pmet_HMR_6603_REV => H2O2 + urate | extracellular | - | EPX | -
HMR_6603_REVNo3: (reversible) (No3) | 2.0425e-05 prot_Q92626 + pmet_HMR_6603_REV => H2O2 + urate | extracellular | - | PXDN | -
HMR_6603_REVNo4: (reversible) (No4) | 2.0425e-05 prot_A1KZ92 + pmet_HMR_6603_REV => H2O2 + urate | extracellular | - | PXDNL | -
HMR_6603_REVNo5: (reversible) (No5) | 2.0425e-05 prot_P22079 + pmet_HMR_6603_REV => H2O2 + urate | extracellular | - | LPO | -
HMR_6603No2: (No2) | 4.5314e-05 prot_P11678 + pmet_HMR_6603 => alloxan + 2 H+ + urea | extracellular | - | EPX | -
HMR_6603No3: (No3) | 4.5314e-05 prot_Q92626 + pmet_HMR_6603 => alloxan + 2 H+ + urea | extracellular | - | PXDN | -
HMR_6603No4: (No4) | 4.5314e-05 prot_A1KZ92 + pmet_HMR_6603 => alloxan + 2 H+ + urea | extracellular | - | PXDNL | -
HMR_6603No5: (No5) | 4.5314e-05 prot_P22079 + pmet_HMR_6603 => alloxan + 2 H+ + urea | extracellular | - | LPO | -
RE2888NNo1: Peroxidase (No1) | H2O2 [nucleus] + urate [nucleus] + 8.6806e-07 prot_P05164 [extracellular] => 2 H+ [nucleus] + urea [nucleus] + alloxan [nucleus] | several | - | MPO | -
RE2888N_REVNo1: Peroxidase (reversible) (No1) | 2 H+ [nucleus] + urea [nucleus] + alloxan [nucleus] + 8.6806e-07 prot_P05164 [extracellular] => H2O2 [nucleus] + urate [nucleus] | several | - | MPO | -